Gut microbiome atlas model msp_1336: Amino sugar and nucleotide sugar metabolism
Organism: Anaerococcus obesiensis == vaginalis (metagenomic species pangenome msp_1336)
18 reactions.
The model file names no subsystems; reactions are grouped by the subsystem or pathway that their identifiers have in BiGG, VMH, KEGG or MetaCyc, so a group may be only a fragment of its pathway.

- CTP + Neu5Ac -> PPi + CMP-N-acetylneuraminate in the cytosol. CTP:N-acylneuraminate cytidylyltransferase (EC 2.7.7.43), no gene assigned.
- ATP + N-Acetyl-D-glucosamine -> ADP + N-Acetyl-D-glucosamine 6-phosphate in the cytosol. ATP:N-acetyl-D-glucosamine 6-phosphotransferase (EC 2.7.1.59), no gene assigned.
- H2O + N-Acetyl-D-glucosamine 6-phosphate -> Acetate + D-Glucosamine phosphate in the cytosol. N-Acetyl-D-glucosamine-6-phosphate amidohydrolase (EC 3.5.1.25), no gene assigned.
- H2O + D-Glucosamine phosphate <-> NH3 + D-fructose-6-phosphate in the cytosol. D-Glucosamine-6-phosphate ketol-isomerase(deaminating) (EC 3.5.99.6), no gene assigned.
- D-Glucosamine1-phosphate <-> D-Glucosamine phosphate in the cytosol. D-Glucosamine 1-phosphate 1,6-phosphomutase (EC 5.4.2.10, 5.4.2.2), no gene assigned.
- N-Acetyl-D-glucosamine 6-phosphate <-> N-Acetylmannosamine 6-phosphate in the cytosol. N-Acetyl-D-glucosamine 6-phosphate 2-epimerase (EC 5.1.3.9), no gene assigned.
- Neu5Ac <-> Pyruvate + N-Acetyl-D-mannosamine in the cytosol. N-Acetylneuraminate pyruvate-lyase (EC 4.1.3.3), no gene assigned.
- ATP + GLUM -> ADP + D-Glucosamine phosphate in the cytosol. ATP:D-glucosamine phosphotransferase (EC 2.7.1.1, 2.7.1.8), no gene assigned.
- H2O + 2 NAD + UDP-N-acetyl-D-mannosamine -> 2 NADH + 3 H+ + UDP-N-acetyl-D-mannosaminouronate in the cytosol. UDP-N-acetyl-D-mannosamine:NAD+ 1-oxidoreductase (EC 1.1.1.-), no gene assigned.
- CTP + NeuNGc -> PPi + CMP-NeuNGc in the cytosol. CTP:N-acylneuraminate cytidylyltransferase (EC 2.7.7.43), no gene assigned.
- Acetyl-CoA + D-Glucosamine1-phosphate -> CoA + H+ + N-Acetyl-D-glucosamine1-phosphate in the cytosol. Acetyl-CoA:D-glucosamine-1-phosphate N-acetyltransferase (EC 2.3.1.157, 2.3.1.4), no gene assigned.
- UTP + N-Acetyl-D-glucosamine1-phosphate <-> PPi + UDP-N-acetylglucosamine in the cytosol. UTP:N-acetyl-alpha-D-glucosamine-1-phosphate uridylyltransferase (EC 2.7.7.23), no gene assigned.
- UDP-N-acetylglucosamine + Phosphoenolpyruvate <-> Phosphate + H+ + UDP-N-acetylglucosamine enolpyruvate in the cytosol. Phosphoenolpyruvate:UDP-N-acetyl-D-glucosamine (EC 2.5.1.7), no gene assigned.
- NADH + H+ + UDP-N-acetylglucosamine enolpyruvate -> NAD + UDP-MurNAc in the cytosol. UDP-N-acetylmuramate:NADP+ oxidoreductase (EC 1.1.1.158), no gene assigned.
- NADPH + H+ + UDP-N-acetylglucosamine enolpyruvate -> NADP + UDP-MurNAc in the cytosol. UDP-N-acetylmuramate:NADP+ oxidoreductase (EC 1.1.1.158), no gene assigned.
- 2-Oxoglutarate + UDP-L-Ara4N -> L-Glutamate + UDP-L-Ara4O in the cytosol. rxn07474 (EC 2.6.1.-), no gene assigned.
- N-Acetylmuramate + Protein N-pros-phosphohistidine <-> Protein histidine + MurNAc 6-phosphate in the cytosol. Protein-N(pai)-phosphohistidine:sugar N(pai)-phosphotransferase (EC 2.7.1.69), no gene assigned.
- H2O + MurNAc 6-phosphate -> D-Lactate + N-Acetyl-D-glucosamine 6-phosphate in the cytosol. N-acetylmuramate 6-phosphate hydrolase (EC 4.2.1.126), no gene assigned.